Path2Models BMID000000141609: Bisphenol degradation
Organism: Rhizobium loti (strain MAFF303099)
7 reactions and 5 genes.
The model assigns no subsystems; reactions are grouped by the KEGG pathway of their KEGG reaction, so a group may be only a fragment of its pathway. Arrows are two-way because the pipeline did not curate directions.

reaction | equation | compartment | EC | gene rule | PMID
MNXR18597_i: R09102 | Bis(4-hydroxyphenyl)methane ⇌ Bis(4-hydroxyphenyl)methanol | intracellular | 1.14.-.- | mll6125 or mlr5876 or mlr6365 | -
MNXR18599_i: R09104 | 4,4'-Dihydroxybenzophenone ⇌ 4-Hydroxyphenyl-4-hydroxybenzoate | intracellular | 1.14.-.- | mll6125 or mlr5876 or mlr6365 | -
MNXR16965_i: R06884 | H2O + 2,2-bis(4-hydroxyphenyl)-1-propanol + NAD(+) ⇌ H(+) + NADH(2-) + bisphenol A + dioxygen | intracellular | 1.14.13.- | mll9178 | -
MNXR16964_i: R06883 | H2O + 1,2-bis(4-hydroxyphenyl)propan-2-ol + NAD(+) ⇌ H(+) + NADH(2-) + bisphenol A + dioxygen | intracellular | 1.14.-.- | mll6125 or mlr5876 or mlr6365 | -
MNXR16969_i: R06888 | H2O + 2,3-Bis(4-hydroxyphenyl)-1,2-propanediol + NAD(+) ⇌ H(+) + NADH(2-) + 2,2-bis(4-hydroxyphenyl)-1-propanol + dioxygen | intracellular | 1.14.-.- | mll6125 or mlr5876 or mlr6365 | -
MNXR16972_i: R06891 | H(+) + NADH(2-) + 4'-hydroxyacetophenone ⇌ 4-(1-hydroxyethyl)phenol + NAD(+) | intracellular | 1.1.1.- | mlr1689 | -
MNXR16971_i: R06890 | H2O + NADP(+) + 4-(1-hydroxyethyl)phenol ⇌ H(+) + dioxygen + NADPH + 4-ethylphenol | intracellular | 1.14.13.- | mll9178 | -